Pathway: Biosynthesis of cofactors - Fervidibacillus albus
KEGG pathway faf01240
Organism: Fervidibacillus albus (Prokaryotes > Bacteria > Bacilli > Fervidibacillus)
The steps and any description are KEGG's general ones. This genome's genes are matched to them by orthology.
Only part of this genome's gene assignments is listed here.
Class: Pathway map

[Menaquinone biosynthesis, chorismate (+ polyprenyl-PP) => menaquinol (module M00116, complete in this genome)]
(1) Chorismate <=> Isochorismate. Reaction R01717.
(2) Isochorismate => 2-Succinyl-5-enolpyruvyl-6-hydroxy-3-cyclohexene-1-carboxylate. Isochorismate + 2-Oxoglutarate <=> 2-Succinyl-5-enolpyruvyl-6-hydroxy-3-cyclohexene-1-carboxylate + CO2 (R08165, EC 2.2.1.9). Catalysed by 2-succinyl-5-enolpyruvyl-6-hydroxy-3-cyclohexene-1-carboxylate synthase: menD (OE104_01465).
(3) 2-Succinyl-5-enolpyruvyl-6-hydroxy-3-cyclohexene-1-carboxylate => (1R,6R)-6-Hydroxy-2-succinylcyclohexa-2,4-diene-1-carboxylate. 2-Succinyl-5-enolpyruvyl-6-hydroxy-3-cyclohexene-1-carboxylate <=> (1R,6R)-6-Hydroxy-2-succinylcyclohexa-2,4-diene-1-carboxylate + Pyruvate (R08166, EC 4.2.99.20). Catalysed by 2-succinyl-6-hydroxy-2,4-cyclohexadiene-1-carboxylate synthase: menH (OE104_01470).
(4) (1R,6R)-6-Hydroxy-2-succinylcyclohexa-2,4-diene-1-carboxylate => 2-Succinylbenzoate. 2-Succinylbenzoate + H2O <=> (1R,6R)-6-Hydroxy-2-succinylcyclohexa-2,4-diene-1-carboxylate (R04031, EC 4.2.1.113). Catalysed by o-succinylbenzoate synthase: menC (OE104_06135).
(5) 2-Succinylbenzoate => 2-Succinylbenzoyl-CoA. ATP + 2-Succinylbenzoate + CoA <=> AMP + Diphosphate + 2-Succinylbenzoyl-CoA (R04030, EC 6.2.1.26). Catalysed by o-succinylbenzoate---CoA ligase: OE104_01480.
(6) 2-Succinylbenzoyl-CoA => 1,4-Dihydroxy-2-naphthoyl-CoA. 2-Succinylbenzoyl-CoA <=> 1,4-Dihydroxy-2-naphthoyl-CoA + H2O (R07263, EC 4.1.3.36). Catalysed by naphthoate synthase: menB (OE104_01475).
(7) 1,4-Dihydroxy-2-naphthoyl-CoA => 1,4-Dihydroxy-2-naphthoate. Reaction R07262.
(8) 1,4-Dihydroxy-2-naphthoate + all-trans-Polyprenyl diphosphate => Demethylmenaquinol. Reaction R10757.
(9) Demethylmenaquinol => Menaquinol. Demethylmenaquinol + S-Adenosyl-L-methionine <=> Menaquinol + S-Adenosyl-L-homocysteine (R09736, EC 2.1.1.163). Catalysed by demethylmenaquinone methyltransferase / 2-methoxy-6-polyprenyl-1,4-benzoquinol methylase: OE104_04350.

[Coenzyme A biosynthesis, pantothenate => CoA (module M00120, complete in this genome)]
(1) Pantothenate => D-4'-Phosphopantothenate. Reaction R03018.
(2) D-4'-Phosphopantothenate => (R)-4'-Phosphopantothenoyl-L-cysteine. CTP + D-4'-Phosphopantothenate + L-Cysteine <=> CMP + Diphosphate + (R)-4'-Phosphopantothenoyl-L-cysteine (R04231, EC 6.3.2.5). Catalysed by phosphopantothenoylcysteine decarboxylase / phosphopantothenate---cysteine ligase: coaBC (OE104_04895).
(3) (R)-4'-Phosphopantothenoyl-L-cysteine => Pantetheine 4'-phosphate. (R)-4'-Phosphopantothenoyl-L-cysteine <=> Pantetheine 4'-phosphate + CO2 (R03269, EC 4.1.1.36). Catalysed by phosphopantothenoylcysteine decarboxylase / phosphopantothenate---cysteine ligase: coaBC.
(4) Pantetheine 4'-phosphate => Dephospho-CoA. ATP + Pantetheine 4'-phosphate <=> Diphosphate + Dephospho-CoA (R03035, EC 2.7.7.3). Catalysed by pantetheine-phosphate adenylyltransferase: coaD (OE104_04650).
(5) Dephospho-CoA => CoA. ATP + Dephospho-CoA <=> ADP + CoA (R00130, EC 2.7.1.24). Catalysed by dephospho-CoA kinase: coaE (OE104_02210).

[Adenine ribonucleotide biosynthesis, IMP => ADP,ATP (module M00049, complete in this genome)]
(1) IMP => N6-(1,2-Dicarboxyethyl)-AMP. Reaction R01135.
(2) N6-(1,2-Dicarboxyethyl)-AMP => AMP. N6-(1,2-Dicarboxyethyl)-AMP <=> Fumarate + AMP (R01083, EC 4.3.2.2). Catalysed by adenylosuccinate lyase: purB (OE104_11550).
(3) AMP => ADP. ATP + AMP <=> 2 ADP (R00127, EC 2.7.4.3). Catalysed by adenylate kinase: OE104_12785.
(4) ADP => ATP. ATP + NDP <=> ADP + Nucleoside triphosphate (R00331, EC 2.7.4.6). Catalysed by nucleoside-diphosphate kinase: ndk (OE104_04360).

[Heme biosynthesis, plants and bacteria, glutamate => heme (module M00121, partly present)]
(1) L-Glutamate => L-Glutamyl-tRNA(Glu). tRNA(Glu) + L-Glutamate + ATP <=> L-Glutamyl-tRNA(Glu) + Diphosphate + AMP (R05578, EC 6.1.1.24). Catalysed by nondiscriminating glutamyl-tRNA synthetase: gltX (OE104_13000).
(2) L-Glutamyl-tRNA(Glu) => (S)-4-Amino-5-oxopentanoate. L-Glutamyl-tRNA(Glu) + NADPH + H+ <=> (S)-4-Amino-5-oxopentanoate + tRNA(Glu) + NADP+ (R04109, EC 1.2.1.70). Catalysed by glutamyl-tRNA reductase: hemA (OE104_02505).
(3) (S)-4-Amino-5-oxopentanoate => 5-Aminolevulinate. Reaction R02272.
(4) 5-Aminolevulinate => Porphobilinogen. 2 5-Aminolevulinate <=> Porphobilinogen + 2 H2O (R00036, EC 4.2.1.24). Catalysed by porphobilinogen synthase: hemB (OE104_02525).
(5) Porphobilinogen => Hydroxymethylbilane. 4 Porphobilinogen + H2O <=> Hydroxymethylbilane + 4 Ammonia (R00084, EC 2.5.1.61). Catalysed by hydroxymethylbilane synthase: hemC (OE104_02515).
(6) Hydroxymethylbilane => Uroporphyrinogen III. Hydroxymethylbilane <=> Uroporphyrinogen III + H2O (R03165, EC 4.2.1.75). Catalysed by uroporphyrinogen-III synthase: OE104_02520.
(7) Uroporphyrinogen III => Coproporphyrinogen III. Uroporphyrinogen III <=> Coproporphyrinogen III + 4 CO2 (R03197, EC 4.1.1.37). Catalysed by uroporphyrinogen decarboxylase: hemE (OE104_08645).
(8) Coproporphyrinogen III => Protoporphyrinogen IX. Coproporphyrinogen III + 2 S-Adenosyl-L-methionine <=> Protoporphyrinogen IX + 2 CO2 + 2 L-Methionine + 2 5'-Deoxyadenosine (R06895, EC 1.3.98.3). Catalysed by oxygen-independent coproporphyrinogen III oxidase: hemW (OE104_03250).
(9) Protoporphyrinogen IX => Protoporphyrin. Protoporphyrinogen IX + 3 Oxygen <=> Protoporphyrin + 3 Hydrogen peroxide (R03222, EC 1.3.3.4). Catalysed by protoporphyrinogen/coproporphyrinogen III oxidase: hemG (OE104_10665).
(10) Protoporphyrin => Heme. Protoporphyrin + Fe2+ <=> Heme + 2 H+ (R00310, EC 4.98.1.1). Catalysed by protoporphyrin/coproporphyrin ferrochelatase: hemH (OE104_08640).

[Heme biosynthesis, bacteria, glutamyl-tRNA => coproporphyrin III => heme (module M00926, partly present)]
(1) L-Glutamyl-tRNA(Glu) => (S)-4-Amino-5-oxopentanoate. Reaction R04109 (hemA), as in step 2 of module M00121.
(2) (S)-4-Amino-5-oxopentanoate => 5-Aminolevulinate. Reaction R02272.
(3) 5-Aminolevulinate => Porphobilinogen. Reaction R00036 (hemB), as in step 4 of module M00121.
(4) Porphobilinogen => Hydroxymethylbilane. Reaction R00084 (hemC), as in step 5 of module M00121.
(5) Hydroxymethylbilane => Uroporphyrinogen III. Reaction R03165 (OE104_02520), as in step 6 of module M00121.
(6) Uroporphyrinogen III => Coproporphyrinogen III. Reaction R03197 (hemE), as in step 7 of module M00121.
(7) Coproporphyrinogen III => Coproporphyrin III. Coproporphyrinogen III + 3 Oxygen <=> Coproporphyrin III + 3 Hydrogen peroxide (R04178, EC 1.3.3.15). Catalysed by protoporphyrinogen/coproporphyrinogen III oxidase: hemG.
(8) Coproporphyrin III => Fe-coproporphyrin III. Fe-coproporphyrin III + 2 H+ <=> Coproporphyrin III + Fe2+ (R11329, EC 4.99.1.9). Catalysed by protoporphyrin/coproporphyrin ferrochelatase: hemH.
(9) Fe-coproporphyrin III => Heme. Reaction R11522.

[Pimeloyl-ACP biosynthesis, BioC-BioH pathway, malonyl-ACP => pimeloyl-ACP (module M00572, partly present)]
(1) Malonyl-[acyl-carrier protein] => Malonyl-[acp] methyl ester. Reaction R09543.
(2) Malonyl-[acp] methyl ester => 3-Ketoglutaryl-[acp] methyl ester. Malonyl-[acp] methyl ester + Malonyl-[acyl-carrier protein] <=> 3-Ketoglutaryl-[acp] methyl ester + CO2 + Acyl-carrier protein (R10115, EC 2.3.1.179). Catalysed by 3-oxoacyl-[acyl-carrier-protein] synthase II: fabF (OE104_08370).
(3) 3-Ketoglutaryl-[acp] methyl ester => 3-Hydroxyglutaryl-[acp] methyl ester. Reaction R10116.
(4) 3-Hydroxyglutaryl-[acp] methyl ester => Enoylglutaryl-[acp] methyl ester. 3-Hydroxyglutaryl-[acp] methyl ester <=> Enoylglutaryl-[acp] methyl ester + H2O (R10117, EC 4.2.1.59). Catalysed by 3-hydroxyacyl-[acyl-carrier-protein] dehydratase: fabZ (OE104_14370).
(5) Enoylglutaryl-[acp] methyl ester => Glutaryl-[acp] methyl ester. Enoylglutaryl-[acp] methyl ester + NADPH + H+ <=> Glutaryl-[acp] methyl ester + NADP+ (R10118, EC 1.3.1.10). Catalysed by enoyl-[acyl-carrier protein] reductase I: fabI (OE104_08260).
(6) Glutaryl-[acp] methyl ester => 3-Ketopimeloyl-[acp] methyl ester. Glutaryl-[acp] methyl ester + Malonyl-[acyl-carrier protein] <=> 3-Ketopimeloyl-[acp] methyl ester + CO2 + Acyl-carrier protein (R10119, EC 2.3.1.179). Catalysed by 3-oxoacyl-[acyl-carrier-protein] synthase II: fabF.
(7) 3-Ketopimeloyl-[acp] methyl ester => 3-Hydroxypimeloyl-[acp] methyl ester. Reaction R10120.
(8) 3-Hydroxypimeloyl-[acp] methyl ester => Enoylpimeloyl-[acp] methyl ester. 3-Hydroxypimeloyl-[acp] methyl ester <=> Enoylpimeloyl-[acp] methyl ester + H2O (R10121, EC 4.2.1.59). Catalysed by 3-hydroxyacyl-[acyl-carrier-protein] dehydratase: fabZ.
(9) Enoylpimeloyl-[acp] methyl ester => Pimeloyl-[acyl-carrier protein] methyl ester. Enoylpimeloyl-[acp] methyl ester + NADPH + H+ <=> Pimeloyl-[acyl-carrier protein] methyl ester + NADP+ (R10122, EC 1.3.1.10). Catalysed by enoyl-[acyl-carrier protein] reductase I: fabI.
(10) Pimeloyl-[acyl-carrier protein] methyl ester => Pimeloyl-[acyl-carrier protein]. Reaction R09725.

[Molybdenum cofactor biosynthesis, GTP => molybdenum cofactor (module M00880, partly present)]
(1) GTP => (8S)-3',8-Cyclo-7,8-dihydroguanosine 5'-triphosphate. GTP + S-Adenosyl-L-methionine + Reduced acceptor <=> (8S)-3',8-Cyclo-7,8-dihydroguanosine 5'-triphosphate + 5'-Deoxyadenosine + L-Methionine + Acceptor (R09394, EC 4.1.99.22). Catalysed by GTP 3',8-cyclase: moaA (OE104_12300).
(2) (8S)-3',8-Cyclo-7,8-dihydroguanosine 5'-triphosphate => Precursor Z. (8S)-3',8-Cyclo-7,8-dihydroguanosine 5'-triphosphate + H2O <=> Precursor Z + Diphosphate (R11372, EC 4.6.1.17). Catalysed by cyclic pyranopterin monophosphate synthase: moaC (OE104_12355).
(3) Precursor Z => Molybdopterin. Precursor Z + 2 Thiocarboxy-[sulfur-carrier protein] <=> Molybdopterin + 2 Sulfur-carrier protein (R09395, EC 2.8.1.12). Catalysed by molybdopterin synthase catalytic subunit: OE104_12315.
(4) Molybdopterin => Adenylated molybdopterin. ATP + Molybdopterin <=> Diphosphate + Adenylated molybdopterin (R09726, EC 2.7.7.75). Catalysed by molybdopterin adenylyltransferase: OE104_12340.
(5) Adenylated molybdopterin => Molybdoenzyme molybdenum cofactor. Reaction R09735.

[Pyrimidine ribonucleotide biosynthesis, UMP => UDP/UTP,CDP/CTP (module M00052, partly present)]
(1) UMP <=> UDP. ATP + UMP <=> ADP + UDP (R00158, EC 2.7.4.22). Catalysed by uridylate kinase: pyrH (OE104_05345).
(2) UDP <=> UTP. ATP + UDP <=> ADP + UTP (R00156, EC 2.7.4.6). Catalysed by nucleoside-diphosphate kinase: ndk.
(3) UTP => CTP. Reaction R00571 or R00573.
(4) CTP <=> CDP. ATP + CDP <=> ADP + CTP (R00570, EC 2.7.4.6). Catalysed by nucleoside-diphosphate kinase: ndk.

[C1-unit interconversion, prokaryotes (module M00140, partly present)]
(1) Tetrahydrofolate => 5,10-Methylenetetrahydrofolate. 5,10-Methylenetetrahydrofolate + Glycine + H2O <=> Tetrahydrofolate + L-Serine (R00945, EC 2.1.2.1). Catalysed by glycine hydroxymethyltransferase: OE104_14230.
(2) 5,10-Methylenetetrahydrofolate <=> 5,10-Methenyltetrahydrofolate. 5,10-Methylenetetrahydrofolate + NADP+ <=> 5,10-Methenyltetrahydrofolate + NADPH (R01220, EC 1.5.1.5). Catalysed by methylenetetrahydrofolate dehydrogenase (NADP+) / methenyltetrahydrofolate cyclohydrolase: folD (OE104_03780).
(3) 5,10-Methenyltetrahydrofolate <=> 10-Formyltetrahydrofolate. 5,10-Methenyltetrahydrofolate + H2O <=> 10-Formyltetrahydrofolate + H+ (R01655, EC 3.5.4.9). Catalysed by methylenetetrahydrofolate dehydrogenase (NADP+) / methenyltetrahydrofolate cyclohydrolase: folD.
(4) 10-Formyltetrahydrofolate => Tetrahydrofolate. Reaction R00943.

[Pantothenate biosynthesis, 2-oxoisovalerate/spermine => pantothenate (module M00913, partly present)]
(1) 3-Methyl-2-oxobutanoic acid => 2-Dehydropantoate. 5,10-Methylenetetrahydrofolate + 3-Methyl-2-oxobutanoic acid + H2O <=> Tetrahydrofolate + 2-Dehydropantoate (R01226, EC 2.1.2.11). Catalysed by 3-methyl-2-oxobutanoate hydroxymethyltransferase: panB (OE104_04470).
(2) 2-Dehydropantoate => (R)-Pantoate. Reaction R02472.
(3) New starting compound: Spermine => 3-Aminopropanal. Reaction R09076.
(4) 3-Aminopropanal => beta-Alanine. 3-Aminopropanal + NAD+ + H2O <=> beta-Alanine + NADH + H+ (R00904, EC 1.2.1.3). Catalysed by aldehyde dehydrogenase (NAD+): OE104_09250.
(5) (R)-Pantoate + beta-Alanine => Pantothenate. ATP + (R)-Pantoate + beta-Alanine <=> AMP + Diphosphate + Pantothenate (R02473, EC 6.3.2.1). Catalysed by pantoate--beta-alanine ligase: panC (OE104_04475).

[Further reactions]
Riboflavin => FMN. ATP + Riboflavin <=> ADP + FMN (R00549, EC 2.7.1.26). Catalysed by riboflavin kinase / FMN adenylyltransferase: ribF (OE104_05425).
FMN => FAD. ATP + FMN <=> Diphosphate + FAD (R00161, EC 2.7.7.2). Catalysed by riboflavin kinase / FMN adenylyltransferase: ribF.
Adenylyl-[sulfur-carrier protein] => Thiocarboxy-[sulfur-carrier protein]. [Enzyme]-S-sulfanylcysteine + Adenylyl-[sulfur-carrier protein] + Reduced acceptor <=> AMP + Thiocarboxy-[sulfur-carrier protein] + [Enzyme]-cysteine + Acceptor (R07461, EC 2.8.1.4). Catalysed by tRNA uracil 4-sulfurtransferase: thiI (OE104_02000).
2-Methoxy-6-all-trans-polyprenyl-1,4-benzoquinol => 5-Methoxy-2-methyl-3-(all-trans-polyprenyl)benzene-1,4-diol. S-Adenosyl-L-methionine + 2-Methoxy-6-all-trans-polyprenyl-1,4-benzoquinol <=> S-Adenosyl-L-homocysteine + 5-Methoxy-2-methyl-3-(all-trans-polyprenyl)benzene-1,4-diol (R09737, EC 2.1.1.201). Catalysed by demethylmenaquinone methyltransferase / 2-methoxy-6-polyprenyl-1,4-benzoquinol methylase: OE104_04350.
Deamino-NAD+ => NAD+. ATP + Deamino-NAD+ + Ammonia <=> AMP + Diphosphate + NAD+ (R00189, EC 6.3.1.5). Catalysed by NAD+ synthase: nadE (OE104_02645).
D-Fructose 6-phosphate => D-Mannose 6-phosphate. D-Mannose 6-phosphate <=> D-Fructose 6-phosphate (R00772, EC 5.3.1.8). Catalysed by mannose-6-phosphate isomerase: manA (OE104_12045).
7,8-Dihydroneopterin => 6-(Hydroxymethyl)-7,8-dihydropterin. 7,8-Dihydroneopterin <=> Glycolaldehyde + 6-(Hydroxymethyl)-7,8-dihydropterin (R03504, EC 4.1.2.25). Catalysed by 7,8-dihydroneopterin aldolase/epimerase/oxygenase: folB (OE104_13140).
6-(Hydroxymethyl)-7,8-dihydropterin => Dihydropteroate. 6-(Hydroxymethyl)-7,8-dihydropterin + 4-Aminobenzoate <=> Dihydropteroate + H2O (R03066, EC 2.5.1.15). Catalysed by dihydropteroate synthase: folP (OE104_13145).
6-Hydroxymethyl-7,8-dihydropterin diphosphate => Dihydropteroate. 6-Hydroxymethyl-7,8-dihydropterin diphosphate + 4-Aminobenzoate <=> Diphosphate + Dihydropteroate (R03067, EC 2.5.1.15). Catalysed by dihydropteroate synthase: folP.
Dihydropteroate => Dihydrofolate. ATP + Dihydropteroate + L-Glutamate <=> ADP + Orthophosphate + Dihydrofolate (R02237, EC 6.3.2.12, 6.3.2.17). Catalysed by dihydrofolate synthase / folylpolyglutamate synthase: OE104_02555.
D-Glucose 1-phosphate => UDP-glucose. UTP + D-Glucose 1-phosphate <=> Diphosphate + UDP-glucose (R00289, EC 2.7.7.9). Catalysed by UTP--glucose-1-phosphate uridylyltransferase: galU (OE104_14525).
Thiamine => Thiamin diphosphate. ATP + Thiamine <=> AMP + Thiamin diphosphate (R00619, EC 2.7.6.2). Catalysed by thiamine pyrophosphokinase: OE104_04935.
Phosphoenolpyruvate => (2R)-O-Phospho-3-sulfolactate. (2R)-O-Phospho-3-sulfolactate <=> Sulfite + Phosphoenolpyruvate (R07476, EC 4.4.1.19). Catalysed by phosphosulfolactate synthase: OE104_06335.
Dihydrolipoylprotein => Enzyme N6-(dihydrolipoyl)lysine. Dihydrolipoylprotein + Lipoyl-carrier protein E2 <=> Glycine cleavage system H + Enzyme N6-(dihydrolipoyl)lysine (R12432, EC 2.3.1.204). Catalysed by lipoyl-[GcvH]:protein N-lipoyltransferase: OE104_14035.
Heme => Heme O. Heme + H2O + trans,trans-Farnesyl diphosphate <=> Heme O + Diphosphate (R07411, EC 2.5.1.141). Catalysed by heme o synthase: cyoE (OE104_10690).
GTP => 7,8-Dihydroneopterin 3'-triphosphate. GTP + H2O <=> 7,8-Dihydroneopterin 3'-triphosphate + Formate (R00424, EC 3.5.4.16). Catalysed by GTP cyclohydrolase IA: folE (OE104_04335).
Tetrahydrofolate <=> THF-L-glutamate. ATP + Tetrahydrofolate + L-Glutamate <=> ADP + Orthophosphate + THF-L-glutamate (R00942, EC 6.3.2.17). Catalysed by dihydrofolate synthase / folylpolyglutamate synthase: OE104_02555.
Enzyme N6-(dihydrolipoyl)lysine <=> Enzyme N6-(lipoyl)lysine. Enzyme N6-(dihydrolipoyl)lysine + NAD+ <=> Enzyme N6-(lipoyl)lysine + NADH + H+ (R07618, EC 1.8.1.4). Catalysed by dihydrolipoyl dehydrogenase: lpdA (OE104_03855), lpdA (OE104_07335).
Pyridoxal <=> Pyridoxal phosphate. ATP + Pyridoxal <=> ADP + Pyridoxal phosphate (R00174, EC 2.7.1.35). Catalysed by pyridoxine kinase: pdxK (OE104_13970).
L-Methionine => S-Adenosyl-L-methionine. Orthophosphate + Diphosphate + S-Adenosyl-L-methionine <=> ATP + L-Methionine + H2O (R00177, EC 2.5.1.6). Catalysed by S-adenosylmethionine synthetase: metK (OE104_01570).
Pyridoxine <=> Pyridoxine phosphate. ATP + Pyridoxine <=> ADP + Pyridoxine phosphate (R01909, EC 2.7.1.35). Catalysed by pyridoxine kinase: pdxK.
Octanoic acid => [Lipoyl-carrier protein E2]-N6-octanoyl-L-lysine. ATP + Octanoic acid + Lipoyl-carrier protein E2 <=> [Lipoyl-carrier protein E2]-N6-octanoyl-L-lysine + AMP + Diphosphate (R12429, EC 6.3.1.20). Catalysed by lipoate---protein ligase: OE104_07685.
THF-polyglutamate <=> THF-polyglutamate. ATP + THF-polyglutamate(n) + L-Glutamate <=> ADP + Orthophosphate + THF-polyglutamate(n+1) (R04241, EC 6.3.2.17). Catalysed by dihydrofolate synthase / folylpolyglutamate synthase: OE104_02555.

[Other genes on the map]
folK (OE104_13135): 2-amino-4-hydroxy-6-hydroxymethyldihydropteridine diphosphokinase [K00950; EC 2.7.6.3]

[Modules complete in this genome]
Adenine ribonucleotide biosynthesis, IMP => ADP,ATP (M00049)
Menaquinone biosynthesis, chorismate (+ polyprenyl-PP) => menaquinol (M00116)
Coenzyme A biosynthesis, pantothenate => CoA (M00120)
